output (mishakula-group/BioEMMA_article): 6-hydroxymethyl-dihydropterin diphosphate biosynthesis III (Chlamydia)
Organism: an organism or community that the file does not name
5 reactions and 3 genes.

1. GTP 7,8-8,9-dihydrolase (diphosphate-forming), EC 3.5.4.25
   3 H2O + GTP → PPi + 3 H+ + Formate + 2,5-Diamino-6-(5'-phosphoribosylamino)-4-pyrimidineone  (cytosol)
   Genes: BJKHBEAE_02923
   KEGG R00425; MetaNetX MNXR100455

2. 2-amino-4-hydroxy-6-(D-erythro-1,2,3-trihydroxypropyl)-7,8-dihydropteridine glycolaldehyde-lyase, EC 4.1.2.25
   Dihydroneopterin → Glycolaldehyde + 6-hydroxymethyl dihydropterin  (cytosol)
   Genes: BJKHBEAE_01866
   MetaNetX MNXR97415

3. ATP:2-amino-4-hydroxy-6-hydroxymethyl-7,8-dihydropteridine 6'-pyrophosphotransferase, EC 2.7.6.3
   ATP + 6-hydroxymethyl dihydropterin → H+ + AMP + 2-Amino-4-hydroxy-6-hydroxymethyl-7-8-dihydropteridinediphosphate  (cytosol)
   Genes: BJKHBEAE_01633
   KEGG R03503; MetaNetX MNXR100694

4. Dihydroneopterin monophosphate dephosphorylase, EC 3.6.1.-
   Phosphate + Dihydroneopterin ⇌ H2O + Dihydroneopterin phosphate  (cytosol)
   MetaNetX MNXR97679

5. 2-amino-4-hydroxy-6-hydroxymethyldihydropteridine diphosphokinase, EC 2.7.6.3
   ATP + 2-amino-6-[1-hydroxyethyl]-7-methyl-7,8-dihydropterin → 2 H+ + AMP + [1-(2-amino-7-methyl-4-oxo-7,8-dihydro-3H-pteridin-6-yl)]ethyl diphosphate  (cytosol)
   Genes: BJKHBEAE_01633

Genes: BJKHBEAE_02923, BJKHBEAE_01633, BJKHBEAE_01866